1-acyl-sn-glycerol-3-phosphate acyltransferase alpha (gene AGPAT1, UniProt Q99943, HMDBP01581, locus 6p21.3); also called 1-AGP acyltransferase 1, 1-AGPAT 1, 1-acylglycerol-3-phosphate O-acyltransferase 1, LPAAT-alpha, Lysophosphatidic acid acyltransferase alpha, Protein G15 (part 13 of 96)

Organism: Homo sapiens

Pathways:
De Novo Triacylglycerol Biosynthesis TG(10:0/a-17:0/13:0) (SMP31981); De Novo Triacylglycerol Biosynthesis TG(10:0/a-17:0/14:0) (SMP31982); De Novo Triacylglycerol Biosynthesis TG(10:0/a-17:0/15:0) (SMP31983); De Novo Triacylglycerol Biosynthesis TG(10:0/a-17:0/16:0) (SMP31984); De Novo Triacylglycerol Biosynthesis TG(10:0/a-17:0/17:0) (SMP31985); De Novo Triacylglycerol Biosynthesis TG(10:0/a-17:0/18:0) (SMP31986); De Novo Triacylglycerol Biosynthesis TG(10:0/a-17:0/19:0) (SMP31987); De Novo Triacylglycerol Biosynthesis TG(10:0/a-17:0/20:0) (SMP31988); De Novo Triacylglycerol Biosynthesis TG(10:0/a-17:0/21:0) (SMP31989); De Novo Triacylglycerol Biosynthesis TG(10:0/a-17:0/22:0) (SMP31990); De Novo Triacylglycerol Biosynthesis TG(10:0/a-17:0/8:0) (SMP31991); De Novo Triacylglycerol Biosynthesis TG(10:0/a-17:0/a-13:0) (SMP31992); De Novo Triacylglycerol Biosynthesis TG(10:0/a-17:0/a-15:0) (SMP31993); De Novo Triacylglycerol Biosynthesis TG(10:0/a-17:0/a-17:0) (SMP31994); De Novo Triacylglycerol Biosynthesis TG(10:0/a-17:0/a-21:0) (SMP31995); De Novo Triacylglycerol Biosynthesis TG(10:0/a-17:0/a-25:0) (SMP31996); De Novo Triacylglycerol Biosynthesis TG(10:0/a-17:0/i-12:0) (SMP31997); De Novo Triacylglycerol Biosynthesis TG(10:0/a-17:0/i-13:0) (SMP31998); De Novo Triacylglycerol Biosynthesis TG(10:0/a-17:0/i-14:0) (SMP31999); De Novo Triacylglycerol Biosynthesis TG(10:0/a-17:0/i-15:0) (SMP32000); De Novo Triacylglycerol Biosynthesis TG(10:0/a-17:0/i-16:0) (SMP32001); De Novo Triacylglycerol Biosynthesis TG(10:0/a-17:0/i-17:0) (SMP32002); De Novo Triacylglycerol Biosynthesis TG(10:0/a-17:0/i-18:0) (SMP32003); De Novo Triacylglycerol Biosynthesis TG(10:0/a-17:0/i-19:0) (SMP32004); De Novo Triacylglycerol Biosynthesis TG(10:0/a-17:0/i-20:0) (SMP32005); De Novo Triacylglycerol Biosynthesis TG(10:0/a-17:0/i-21:0) (SMP32006); De Novo Triacylglycerol Biosynthesis TG(10:0/a-17:0/i-22:0) (SMP32007); De Novo Triacylglycerol Biosynthesis TG(10:0/a-17:0/i-24:0) (SMP32008); De Novo Triacylglycerol Biosynthesis TG(10:0/a-21:0/12:0) (SMP32009); De Novo Triacylglycerol Biosynthesis TG(10:0/a-21:0/13:0) (SMP32010); De Novo Triacylglycerol Biosynthesis TG(10:0/a-21:0/14:0) (SMP32011); De Novo Triacylglycerol Biosynthesis TG(10:0/a-21:0/15:0) (SMP32012); De Novo Triacylglycerol Biosynthesis TG(10:0/a-21:0/16:0) (SMP32013); De Novo Triacylglycerol Biosynthesis TG(10:0/a-21:0/17:0) (SMP32014); De Novo Triacylglycerol Biosynthesis TG(10:0/a-21:0/18:0) (SMP32015); De Novo Triacylglycerol Biosynthesis TG(10:0/a-21:0/19:0) (SMP32016); De Novo Triacylglycerol Biosynthesis TG(10:0/a-21:0/20:0) (SMP32017); De Novo Triacylglycerol Biosynthesis TG(10:0/a-21:0/21:0) (SMP32018); De Novo Triacylglycerol Biosynthesis TG(10:0/a-21:0/22:0) (SMP32019); De Novo Triacylglycerol Biosynthesis TG(10:0/a-21:0/8:0) (SMP32020); De Novo Triacylglycerol Biosynthesis TG(10:0/a-21:0/a-13:0) (SMP32021); De Novo Triacylglycerol Biosynthesis TG(10:0/a-21:0/a-15:0) (SMP32022); De Novo Triacylglycerol Biosynthesis TG(10:0/a-21:0/a-17:0) (SMP32023); De Novo Triacylglycerol Biosynthesis TG(10:0/a-21:0/a-21:0) (SMP32024); De Novo Triacylglycerol Biosynthesis TG(10:0/a-21:0/a-25:0) (SMP32025); De Novo Triacylglycerol Biosynthesis TG(10:0/a-21:0/i-12:0) (SMP32026); De Novo Triacylglycerol Biosynthesis TG(10:0/a-21:0/i-13:0) (SMP32027); De Novo Triacylglycerol Biosynthesis TG(10:0/a-21:0/i-14:0) (SMP32028); De Novo Triacylglycerol Biosynthesis TG(10:0/a-21:0/i-15:0) (SMP32029); De Novo Triacylglycerol Biosynthesis TG(10:0/a-21:0/i-16:0) (SMP32030); De Novo Triacylglycerol Biosynthesis TG(10:0/a-21:0/i-17:0) (SMP32031); De Novo Triacylglycerol Biosynthesis TG(10:0/a-21:0/i-18:0) (SMP32032); De Novo Triacylglycerol Biosynthesis TG(10:0/a-21:0/i-19:0) (SMP32033); De Novo Triacylglycerol Biosynthesis TG(10:0/a-21:0/i-20:0) (SMP32034); De Novo Triacylglycerol Biosynthesis TG(10:0/a-21:0/i-21:0) (SMP32035); De Novo Triacylglycerol Biosynthesis TG(10:0/a-21:0/i-22:0) (SMP32036); De Novo Triacylglycerol Biosynthesis TG(10:0/a-21:0/i-24:0) (SMP32037); De Novo Triacylglycerol Biosynthesis TG(10:0/a-25:0/12:0) (SMP32038); De Novo Triacylglycerol Biosynthesis TG(10:0/a-25:0/13:0) (SMP32039); De Novo Triacylglycerol Biosynthesis TG(10:0/a-25:0/14:0) (SMP32040); De Novo Triacylglycerol Biosynthesis TG(10:0/a-25:0/15:0) (SMP32041); De Novo Triacylglycerol Biosynthesis TG(10:0/a-25:0/16:0) (SMP32042); De Novo Triacylglycerol Biosynthesis TG(10:0/a-25:0/17:0) (SMP32043); De Novo Triacylglycerol Biosynthesis TG(10:0/a-25:0/18:0) (SMP32044); De Novo Triacylglycerol Biosynthesis TG(10:0/a-25:0/19:0) (SMP32045); De Novo Triacylglycerol Biosynthesis TG(10:0/a-25:0/20:0) (SMP32046); De Novo Triacylglycerol Biosynthesis TG(10:0/a-25:0/21:0) (SMP32047); De Novo Triacylglycerol Biosynthesis TG(10:0/a-25:0/8:0) (SMP32048); De Novo Triacylglycerol Biosynthesis TG(10:0/a-25:0/a-13:0) (SMP32049); De Novo Triacylglycerol Biosynthesis TG(10:0/a-25:0/a-15:0) (SMP32050); De Novo Triacylglycerol Biosynthesis TG(10:0/a-25:0/a-17:0) (SMP32051); De Novo Triacylglycerol Biosynthesis TG(10:0/a-25:0/a-21:0) (SMP32052); De Novo Triacylglycerol Biosynthesis TG(10:0/a-25:0/i-12:0) (SMP32053); De Novo Triacylglycerol Biosynthesis TG(10:0/a-25:0/i-13:0) (SMP32054); De Novo Triacylglycerol Biosynthesis TG(10:0/a-25:0/i-14:0) (SMP32055); De Novo Triacylglycerol Biosynthesis TG(10:0/a-25:0/i-15:0) (SMP32056); De Novo Triacylglycerol Biosynthesis TG(10:0/a-25:0/i-16:0) (SMP32057); De Novo Triacylglycerol Biosynthesis TG(10:0/a-25:0/i-17:0) (SMP32058); De Novo Triacylglycerol Biosynthesis TG(10:0/a-25:0/i-18:0) (SMP32059); De Novo Triacylglycerol Biosynthesis TG(10:0/a-25:0/i-19:0) (SMP32060); De Novo Triacylglycerol Biosynthesis TG(10:0/a-25:0/i-20:0) (SMP32061); De Novo Triacylglycerol Biosynthesis TG(10:0/i-12:0/12:0) (SMP32062); De Novo Triacylglycerol Biosynthesis TG(10:0/i-12:0/13:0) (SMP32063); De Novo Triacylglycerol Biosynthesis TG(10:0/i-12:0/14:0) (SMP32064); De Novo Triacylglycerol Biosynthesis TG(10:0/i-12:0/15:0) (SMP32065); De Novo Triacylglycerol Biosynthesis TG(10:0/i-12:0/16:0) (SMP32066); De Novo Triacylglycerol Biosynthesis TG(10:0/i-12:0/17:0) (SMP32067); De Novo Triacylglycerol Biosynthesis TG(10:0/i-12:0/18:0) (SMP32068); De Novo Triacylglycerol Biosynthesis TG(10:0/i-12:0/19:0) (SMP32069); De Novo Triacylglycerol Biosynthesis TG(10:0/i-12:0/20:0) (SMP32070); De Novo Triacylglycerol Biosynthesis TG(10:0/i-12:0/21:0) (SMP32071); De Novo Triacylglycerol Biosynthesis TG(10:0/i-12:0/22:0) (SMP32072); De Novo Triacylglycerol Biosynthesis TG(10:0/i-12:0/8:0) (SMP32073); De Novo Triacylglycerol Biosynthesis TG(10:0/i-12:0/a-13:0) (SMP32074); De Novo Triacylglycerol Biosynthesis TG(10:0/i-12:0/a-15:0) (SMP32075); De Novo Triacylglycerol Biosynthesis TG(10:0/i-12:0/a-17:0) (SMP32076); De Novo Triacylglycerol Biosynthesis TG(10:0/i-12:0/a-21:0) (SMP32077); De Novo Triacylglycerol Biosynthesis TG(10:0/i-12:0/a-25:0) (SMP32078); De Novo Triacylglycerol Biosynthesis TG(10:0/i-12:0/i-12:0) (SMP32079); De Novo Triacylglycerol Biosynthesis TG(10:0/i-12:0/i-13:0) (SMP32080); De Novo Triacylglycerol Biosynthesis TG(10:0/i-12:0/i-14:0) (SMP32081); De Novo Triacylglycerol Biosynthesis TG(10:0/i-12:0/i-15:0) (SMP32082); De Novo Triacylglycerol Biosynthesis TG(10:0/i-12:0/i-16:0) (SMP32083); De Novo Triacylglycerol Biosynthesis TG(10:0/i-12:0/i-17:0) (SMP32084); De Novo Triacylglycerol Biosynthesis TG(10:0/i-12:0/i-18:0) (SMP32085); De Novo Triacylglycerol Biosynthesis TG(10:0/i-12:0/i-19:0) (SMP32086); De Novo Triacylglycerol Biosynthesis TG(10:0/i-12:0/i-20:0) (SMP32087); De Novo Triacylglycerol Biosynthesis TG(10:0/i-12:0/i-21:0) (SMP32088); De Novo Triacylglycerol Biosynthesis TG(10:0/i-12:0/i-22:0) (SMP32089); De Novo Triacylglycerol Biosynthesis TG(10:0/i-12:0/i-24:0) (SMP32090); De Novo Triacylglycerol Biosynthesis TG(10:0/i-13:0/12:0) (SMP32091); De Novo Triacylglycerol Biosynthesis TG(10:0/i-13:0/13:0) (SMP32092); De Novo Triacylglycerol Biosynthesis TG(10:0/i-13:0/14:0) (SMP32093); De Novo Triacylglycerol Biosynthesis TG(10:0/i-13:0/15:0) (SMP32094); De Novo Triacylglycerol Biosynthesis TG(10:0/i-13:0/16:0) (SMP32095); De Novo Triacylglycerol Biosynthesis TG(10:0/i-13:0/17:0) (SMP32096); De Novo Triacylglycerol Biosynthesis TG(10:0/i-13:0/18:0) (SMP32097); De Novo Triacylglycerol Biosynthesis TG(10:0/i-13:0/19:0) (SMP32098); De Novo Triacylglycerol Biosynthesis TG(10:0/i-13:0/20:0) (SMP32099); De Novo Triacylglycerol Biosynthesis TG(10:0/i-13:0/21:0) (SMP32100); De Novo Triacylglycerol Biosynthesis TG(10:0/i-13:0/22:0) (SMP32101); De Novo Triacylglycerol Biosynthesis TG(10:0/i-13:0/8:0) (SMP32102); De Novo Triacylglycerol Biosynthesis TG(10:0/i-13:0/a-13:0) (SMP32103); De Novo Triacylglycerol Biosynthesis TG(10:0/i-13:0/a-15:0) (SMP32104); De Novo Triacylglycerol Biosynthesis TG(10:0/i-13:0/a-17:0) (SMP32105); De Novo Triacylglycerol Biosynthesis TG(10:0/i-13:0/a-21:0) (SMP32106); De Novo Triacylglycerol Biosynthesis TG(10:0/i-13:0/a-25:0) (SMP32107); De Novo Triacylglycerol Biosynthesis TG(10:0/i-13:0/i-12:0) (SMP32108); De Novo Triacylglycerol Biosynthesis TG(10:0/i-13:0/i-13:0) (SMP32109); De Novo Triacylglycerol Biosynthesis TG(10:0/i-13:0/i-14:0) (SMP32110); De Novo Triacylglycerol Biosynthesis TG(10:0/i-13:0/i-15:0) (SMP32111); De Novo Triacylglycerol Biosynthesis TG(10:0/i-13:0/i-16:0) (SMP32112); De Novo Triacylglycerol Biosynthesis TG(10:0/i-13:0/i-17:0) (SMP32113); De Novo Triacylglycerol Biosynthesis TG(10:0/i-13:0/i-18:0) (SMP32114); De Novo Triacylglycerol Biosynthesis TG(10:0/i-13:0/i-19:0) (SMP32115); De Novo Triacylglycerol Biosynthesis TG(10:0/i-13:0/i-20:0) (SMP32116); De Novo Triacylglycerol Biosynthesis TG(10:0/i-13:0/i-21:0) (SMP32117); De Novo Triacylglycerol Biosynthesis TG(10:0/i-13:0/i-22:0) (SMP32118); De Novo Triacylglycerol Biosynthesis TG(10:0/i-13:0/i-24:0) (SMP32119); De Novo Triacylglycerol Biosynthesis TG(10:0/i-14:0/12:0) (SMP32120); De Novo Triacylglycerol Biosynthesis TG(10:0/i-14:0/13:0) (SMP32121); De Novo Triacylglycerol Biosynthesis TG(10:0/i-14:0/14:0) (SMP32122); De Novo Triacylglycerol Biosynthesis TG(10:0/i-14:0/15:0) (SMP32123); De Novo Triacylglycerol Biosynthesis TG(10:0/i-14:0/16:0) (SMP32124); De Novo Triacylglycerol Biosynthesis TG(10:0/i-14:0/17:0) (SMP32125); De Novo Triacylglycerol Biosynthesis TG(10:0/i-14:0/18:0) (SMP32126); De Novo Triacylglycerol Biosynthesis TG(10:0/i-14:0/19:0) (SMP32127); De Novo Triacylglycerol Biosynthesis TG(10:0/i-14:0/20:0) (SMP32128); De Novo Triacylglycerol Biosynthesis TG(10:0/i-14:0/21:0) (SMP32129); De Novo Triacylglycerol Biosynthesis TG(10:0/i-14:0/22:0) (SMP32130); De Novo Triacylglycerol Biosynthesis TG(10:0/i-14:0/8:0) (SMP32131); De Novo Triacylglycerol Biosynthesis TG(10:0/i-14:0/a-13:0) (SMP32132); De Novo Triacylglycerol Biosynthesis TG(10:0/i-14:0/a-15:0) (SMP32133); De Novo Triacylglycerol Biosynthesis TG(10:0/i-14:0/a-17:0) (SMP32134); De Novo Triacylglycerol Biosynthesis TG(10:0/i-14:0/a-21:0) (SMP32135); De Novo Triacylglycerol Biosynthesis TG(10:0/i-14:0/a-25:0) (SMP32136); De Novo Triacylglycerol Biosynthesis TG(10:0/i-14:0/i-12:0) (SMP32137); De Novo Triacylglycerol Biosynthesis TG(10:0/i-14:0/i-13:0) (SMP32138); De Novo Triacylglycerol Biosynthesis TG(10:0/i-14:0/i-14:0) (SMP32139); De Novo Triacylglycerol Biosynthesis TG(10:0/i-14:0/i-15:0) (SMP32140); De Novo Triacylglycerol Biosynthesis TG(10:0/i-14:0/i-16:0) (SMP32141); De Novo Triacylglycerol Biosynthesis TG(10:0/i-14:0/i-17:0) (SMP32142); De Novo Triacylglycerol Biosynthesis TG(10:0/i-14:0/i-18:0) (SMP32143); De Novo Triacylglycerol Biosynthesis TG(10:0/i-14:0/i-19:0) (SMP32144); De Novo Triacylglycerol Biosynthesis TG(10:0/i-14:0/i-20:0) (SMP32145); De Novo Triacylglycerol Biosynthesis TG(10:0/i-14:0/i-21:0) (SMP32146); De Novo Triacylglycerol Biosynthesis TG(10:0/i-14:0/i-22:0) (SMP32147); De Novo Triacylglycerol Biosynthesis TG(10:0/i-14:0/i-24:0) (SMP32148); De Novo Triacylglycerol Biosynthesis TG(10:0/i-15:0/12:0) (SMP32149); De Novo Triacylglycerol Biosynthesis TG(10:0/i-15:0/13:0) (SMP32150); De Novo Triacylglycerol Biosynthesis TG(10:0/i-15:0/14:0) (SMP32151); De Novo Triacylglycerol Biosynthesis TG(10:0/i-15:0/15:0) (SMP32152); De Novo Triacylglycerol Biosynthesis TG(10:0/i-15:0/16:0) (SMP32153); De Novo Triacylglycerol Biosynthesis TG(10:0/i-15:0/17:0) (SMP32154); De Novo Triacylglycerol Biosynthesis TG(10:0/i-15:0/18:0) (SMP32155); De Novo Triacylglycerol Biosynthesis TG(10:0/i-15:0/19:0) (SMP32156); De Novo Triacylglycerol Biosynthesis TG(10:0/i-15:0/20:0) (SMP32157); De Novo Triacylglycerol Biosynthesis TG(10:0/i-15:0/21:0) (SMP32158); De Novo Triacylglycerol Biosynthesis TG(10:0/i-15:0/22:0) (SMP32159); De Novo Triacylglycerol Biosynthesis TG(10:0/i-15:0/8:0) (SMP32160); De Novo Triacylglycerol Biosynthesis TG(10:0/i-15:0/a-13:0) (SMP32161); De Novo Triacylglycerol Biosynthesis TG(10:0/i-15:0/a-15:0) (SMP32162); De Novo Triacylglycerol Biosynthesis TG(10:0/i-15:0/a-17:0) (SMP32163); De Novo Triacylglycerol Biosynthesis TG(10:0/i-15:0/a-21:0) (SMP32164); De Novo Triacylglycerol Biosynthesis TG(10:0/i-15:0/a-25:0) (SMP32165); De Novo Triacylglycerol Biosynthesis TG(10:0/i-15:0/i-12:0) (SMP32166); De Novo Triacylglycerol Biosynthesis TG(10:0/i-15:0/i-13:0) (SMP32167); De Novo Triacylglycerol Biosynthesis TG(10:0/i-15:0/i-14:0) (SMP32168); De Novo Triacylglycerol Biosynthesis TG(10:0/i-15:0/i-15:0) (SMP32169); De Novo Triacylglycerol Biosynthesis TG(10:0/i-15:0/i-16:0) (SMP32170); De Novo Triacylglycerol Biosynthesis TG(10:0/i-15:0/i-17:0) (SMP32171); De Novo Triacylglycerol Biosynthesis TG(10:0/i-15:0/i-18:0) (SMP32172); De Novo Triacylglycerol Biosynthesis TG(10:0/i-15:0/i-19:0) (SMP32173); De Novo Triacylglycerol Biosynthesis TG(10:0/i-15:0/i-20:0) (SMP32174); De Novo Triacylglycerol Biosynthesis TG(10:0/i-15:0/i-21:0) (SMP32175); De Novo Triacylglycerol Biosynthesis TG(10:0/i-15:0/i-22:0) (SMP32176); De Novo Triacylglycerol Biosynthesis TG(10:0/i-15:0/i-24:0) (SMP32177); De Novo Triacylglycerol Biosynthesis TG(10:0/i-16:0/12:0) (SMP32178); De Novo Triacylglycerol Biosynthesis TG(10:0/i-16:0/13:0) (SMP32179); De Novo Triacylglycerol Biosynthesis TG(10:0/i-16:0/14:0) (SMP32180); De Novo Triacylglycerol Biosynthesis TG(10:0/i-16:0/15:0) (SMP32181); De Novo Triacylglycerol Biosynthesis TG(10:0/i-16:0/16:0) (SMP32182); De Novo Triacylglycerol Biosynthesis TG(10:0/i-16:0/17:0) (SMP32183); De Novo Triacylglycerol Biosynthesis TG(10:0/i-16:0/18:0) (SMP32184); De Novo Triacylglycerol Biosynthesis TG(10:0/i-16:0/19:0) (SMP32185); De Novo Triacylglycerol Biosynthesis TG(10:0/i-16:0/20:0) (SMP32186); De Novo Triacylglycerol Biosynthesis TG(10:0/i-16:0/21:0) (SMP32187); De Novo Triacylglycerol Biosynthesis TG(10:0/i-16:0/22:0) (SMP32188); De Novo Triacylglycerol Biosynthesis TG(10:0/i-16:0/8:0) (SMP32189); De Novo Triacylglycerol Biosynthesis TG(10:0/i-16:0/a-13:0) (SMP32190); De Novo Triacylglycerol Biosynthesis TG(10:0/i-16:0/a-15:0) (SMP32191); De Novo Triacylglycerol Biosynthesis TG(10:0/i-16:0/a-17:0) (SMP32192); De Novo Triacylglycerol Biosynthesis TG(10:0/i-16:0/a-21:0) (SMP32193); De Novo Triacylglycerol Biosynthesis TG(10:0/i-16:0/a-25:0) (SMP32194); De Novo Triacylglycerol Biosynthesis TG(10:0/i-16:0/i-12:0) (SMP32195); De Novo Triacylglycerol Biosynthesis TG(10:0/i-16:0/i-13:0) (SMP32196); De Novo Triacylglycerol Biosynthesis TG(10:0/i-16:0/i-14:0) (SMP32197); De Novo Triacylglycerol Biosynthesis TG(10:0/i-16:0/i-15:0) (SMP32198); De Novo Triacylglycerol Biosynthesis TG(10:0/i-16:0/i-16:0) (SMP32199); De Novo Triacylglycerol Biosynthesis TG(10:0/i-16:0/i-17:0) (SMP32200); De Novo Triacylglycerol Biosynthesis TG(10:0/i-16:0/i-18:0) (SMP32201); De Novo Triacylglycerol Biosynthesis TG(10:0/i-16:0/i-19:0) (SMP32202); De Novo Triacylglycerol Biosynthesis TG(10:0/i-16:0/i-20:0) (SMP32203); De Novo Triacylglycerol Biosynthesis TG(10:0/i-16:0/i-21:0) (SMP32204); De Novo Triacylglycerol Biosynthesis TG(10:0/i-16:0/i-22:0) (SMP32205); De Novo Triacylglycerol Biosynthesis TG(10:0/i-16:0/i-24:0) (SMP32206); De Novo Triacylglycerol Biosynthesis TG(10:0/i-17:0/12:0) (SMP32207); De Novo Triacylglycerol Biosynthesis TG(10:0/i-17:0/13:0) (SMP32208); De Novo Triacylglycerol Biosynthesis TG(10:0/i-17:0/14:0) (SMP32209); De Novo Triacylglycerol Biosynthesis TG(10:0/i-17:0/15:0) (SMP32210); De Novo Triacylglycerol Biosynthesis TG(10:0/i-17:0/16:0) (SMP32211); De Novo Triacylglycerol Biosynthesis TG(10:0/i-17:0/17:0) (SMP32212); De Novo Triacylglycerol Biosynthesis TG(10:0/i-17:0/18:0) (SMP32213); De Novo Triacylglycerol Biosynthesis TG(10:0/i-17:0/19:0) (SMP32214); De Novo Triacylglycerol Biosynthesis TG(10:0/i-17:0/20:0) (SMP32215); De Novo Triacylglycerol Biosynthesis TG(10:0/i-17:0/21:0) (SMP32216); De Novo Triacylglycerol Biosynthesis TG(10:0/i-17:0/22:0) (SMP32217); De Novo Triacylglycerol Biosynthesis TG(10:0/i-17:0/8:0) (SMP32218); De Novo Triacylglycerol Biosynthesis TG(10:0/i-17:0/a-13:0) (SMP32219); De Novo Triacylglycerol Biosynthesis TG(10:0/i-17:0/a-15:0) (SMP32220); De Novo Triacylglycerol Biosynthesis TG(10:0/i-17:0/a-17:0) (SMP32221); De Novo Triacylglycerol Biosynthesis TG(10:0/i-17:0/a-21:0) (SMP32222); De Novo Triacylglycerol Biosynthesis TG(10:0/i-17:0/a-25:0) (SMP32223); De Novo Triacylglycerol Biosynthesis TG(10:0/i-17:0/i-12:0) (SMP32224); De Novo Triacylglycerol Biosynthesis TG(10:0/i-17:0/i-13:0) (SMP32225); De Novo Triacylglycerol Biosynthesis TG(10:0/i-17:0/i-14:0) (SMP32226); De Novo Triacylglycerol Biosynthesis TG(10:0/i-17:0/i-15:0) (SMP32227); De Novo Triacylglycerol Biosynthesis TG(10:0/i-17:0/i-16:0) (SMP32228); De Novo Triacylglycerol Biosynthesis TG(10:0/i-17:0/i-17:0) (SMP32229); De Novo Triacylglycerol Biosynthesis TG(10:0/i-17:0/i-18:0) (SMP32230); De Novo Triacylglycerol Biosynthesis TG(10:0/i-17:0/i-19:0) (SMP32231); De Novo Triacylglycerol Biosynthesis TG(10:0/i-17:0/i-20:0) (SMP32232); De Novo Triacylglycerol Biosynthesis TG(10:0/i-17:0/i-21:0) (SMP32233); De Novo Triacylglycerol Biosynthesis TG(10:0/i-17:0/i-22:0) (SMP32234); De Novo Triacylglycerol Biosynthesis TG(10:0/i-17:0/i-24:0) (SMP32235); De Novo Triacylglycerol Biosynthesis TG(10:0/i-18:0/12:0) (SMP32236); De Novo Triacylglycerol Biosynthesis TG(10:0/i-18:0/13:0) (SMP32237); De Novo Triacylglycerol Biosynthesis TG(10:0/i-18:0/14:0) (SMP32238); De Novo Triacylglycerol Biosynthesis TG(10:0/i-18:0/15:0) (SMP32239); De Novo Triacylglycerol Biosynthesis TG(10:0/i-18:0/16:0) (SMP32240); De Novo Triacylglycerol Biosynthesis TG(10:0/i-18:0/17:0) (SMP32241); De Novo Triacylglycerol Biosynthesis TG(10:0/i-18:0/18:0) (SMP32242); De Novo Triacylglycerol Biosynthesis TG(10:0/i-18:0/19:0) (SMP32243); De Novo Triacylglycerol Biosynthesis TG(10:0/i-18:0/20:0) (SMP32244); De Novo Triacylglycerol Biosynthesis TG(10:0/i-18:0/21:0) (SMP32245); De Novo Triacylglycerol Biosynthesis TG(10:0/i-18:0/22:0) (SMP32246); De Novo Triacylglycerol Biosynthesis TG(10:0/i-18:0/8:0) (SMP32247); De Novo Triacylglycerol Biosynthesis TG(10:0/i-18:0/a-13:0) (SMP32248); De Novo Triacylglycerol Biosynthesis TG(10:0/i-18:0/a-15:0) (SMP32249); De Novo Triacylglycerol Biosynthesis TG(10:0/i-18:0/a-17:0) (SMP32250); De Novo Triacylglycerol Biosynthesis TG(10:0/i-18:0/a-21:0) (SMP32251); De Novo Triacylglycerol Biosynthesis TG(10:0/i-18:0/a-25:0) (SMP32252); De Novo Triacylglycerol Biosynthesis TG(10:0/i-18:0/i-12:0) (SMP32253); De Novo Triacylglycerol Biosynthesis TG(10:0/i-18:0/i-13:0) (SMP32254); De Novo Triacylglycerol Biosynthesis TG(10:0/i-18:0/i-14:0) (SMP32255); De Novo Triacylglycerol Biosynthesis TG(10:0/i-18:0/i-15:0) (SMP32256); De Novo Triacylglycerol Biosynthesis TG(10:0/i-18:0/i-16:0) (SMP32257); De Novo Triacylglycerol Biosynthesis TG(10:0/i-18:0/i-17:0) (SMP32258); De Novo Triacylglycerol Biosynthesis TG(10:0/i-18:0/i-18:0) (SMP32259); De Novo Triacylglycerol Biosynthesis TG(10:0/i-18:0/i-19:0) (SMP32260); De Novo Triacylglycerol Biosynthesis TG(10:0/i-18:0/i-20:0) (SMP32261); De Novo Triacylglycerol Biosynthesis TG(10:0/i-18:0/i-21:0) (SMP32262); De Novo Triacylglycerol Biosynthesis TG(10:0/i-18:0/i-22:0) (SMP32263); De Novo Triacylglycerol Biosynthesis TG(10:0/i-18:0/i-24:0) (SMP32264); De Novo Triacylglycerol Biosynthesis TG(10:0/i-19:0/12:0) (SMP32265); De Novo Triacylglycerol Biosynthesis TG(10:0/i-19:0/13:0) (SMP32266); De Novo Triacylglycerol Biosynthesis TG(10:0/i-19:0/14:0) (SMP32267); De Novo Triacylglycerol Biosynthesis TG(10:0/i-19:0/15:0) (SMP32268); De Novo Triacylglycerol Biosynthesis TG(10:0/i-19:0/16:0) (SMP32269); De Novo Triacylglycerol Biosynthesis TG(10:0/i-19:0/17:0) (SMP32270); De Novo Triacylglycerol Biosynthesis TG(10:0/i-19:0/18:0) (SMP32271); De Novo Triacylglycerol Biosynthesis TG(10:0/i-19:0/19:0) (SMP32272); De Novo Triacylglycerol Biosynthesis TG(10:0/i-19:0/20:0) (SMP32273); De Novo Triacylglycerol Biosynthesis TG(10:0/i-19:0/21:0) (SMP32274); De Novo Triacylglycerol Biosynthesis TG(10:0/i-19:0/22:0) (SMP32275); De Novo Triacylglycerol Biosynthesis TG(10:0/i-19:0/8:0) (SMP32276); De Novo Triacylglycerol Biosynthesis TG(10:0/i-19:0/a-13:0) (SMP32277); De Novo Triacylglycerol Biosynthesis TG(10:0/i-19:0/a-15:0) (SMP32278); De Novo Triacylglycerol Biosynthesis TG(10:0/i-19:0/a-17:0) (SMP32279); De Novo Triacylglycerol Biosynthesis TG(10:0/i-19:0/a-21:0) (SMP32280); De Novo Triacylglycerol Biosynthesis TG(10:0/i-19:0/a-25:0) (SMP32281); De Novo Triacylglycerol Biosynthesis TG(10:0/i-19:0/i-12:0) (SMP32282); De Novo Triacylglycerol Biosynthesis TG(10:0/i-19:0/i-13:0) (SMP32283); De Novo Triacylglycerol Biosynthesis TG(10:0/i-19:0/i-14:0) (SMP32284); De Novo Triacylglycerol Biosynthesis TG(10:0/i-19:0/i-15:0) (SMP32285); De Novo Triacylglycerol Biosynthesis TG(10:0/i-19:0/i-16:0) (SMP32286); De Novo Triacylglycerol Biosynthesis TG(10:0/i-19:0/i-17:0) (SMP32287); De Novo Triacylglycerol Biosynthesis TG(10:0/i-19:0/i-18:0) (SMP32288); De Novo Triacylglycerol Biosynthesis TG(10:0/i-19:0/i-19:0) (SMP32289); De Novo Triacylglycerol Biosynthesis TG(10:0/i-19:0/i-20:0) (SMP32290); De Novo Triacylglycerol Biosynthesis TG(10:0/i-19:0/i-21:0) (SMP32291); De Novo Triacylglycerol Biosynthesis TG(10:0/i-19:0/i-22:0) (SMP32292); De Novo Triacylglycerol Biosynthesis TG(10:0/i-19:0/i-24:0) (SMP32293); De Novo Triacylglycerol Biosynthesis TG(10:0/i-20:0/12:0) (SMP32294); De Novo Triacylglycerol Biosynthesis TG(10:0/i-20:0/13:0) (SMP32295); De Novo Triacylglycerol Biosynthesis TG(10:0/i-20:0/14:0) (SMP32296); De Novo Triacylglycerol Biosynthesis TG(10:0/i-20:0/15:0) (SMP32297); De Novo Triacylglycerol Biosynthesis TG(10:0/i-20:0/16:0) (SMP32298); De Novo Triacylglycerol Biosynthesis TG(10:0/i-20:0/17:0) (SMP32299); De Novo Triacylglycerol Biosynthesis TG(10:0/i-20:0/18:0) (SMP32300)